Cardiolipin Biosynthesis CL(14:1(9Z)/14:1(9Z)/16:1(11Z)/24:0) (PW010618)

Organism: Saccharomyces cerevisiae S288C
Source: YMDB

Reactions of these enzymes among the pathway's metabolites
1. PA(14:1(9Z)/14:1(9Z)) + Hydrogen Ion + Cytidine triphosphate => Pyrophosphate + CDP-DG(14:1(9Z)/14:1(9Z)); enzyme: Phosphatidate cytidylyltransferase (CDS1), Phosphatidate cytidylyltransferase, mitochondrial (TAM41)
2. CDP-DG(14:1(9Z)/14:1(9Z)) + Glycerol 3-phosphate => PGP(16:0/16:0) + Hydrogen Ion + Cytidine monophosphate; enzyme: CDP-diacylglycerol--glycerol-3-phosphate 3-phosphatidyltransferase (PGS1)
3. PGP(16:0/16:0) + water => phosphate + PG(16:0/16:0); enzyme: Phosphatidylglycerophosphatase GEP4, mitochondrial (GEP4)
4. PG(16:0/16:0) + CDP-DG(16:1(11Z)/24:0) => Cytidine monophosphate + Hydrogen Ion + CL(14:1(9Z)/14:1(9Z)/16:1(11Z)/24:0); enzyme: Cardiolipin synthase (CRD1)
5. CL(14:1(9Z)/14:1(9Z)/16:1(11Z)/24:0) => 1-MLCL(0:0/16:0/16:0/16:0); enzyme: Cld1p (N1P9W4)
6. 2-MLCL(16:0/16:0/16:0/0:0) => CL(14:1(9Z)/14:1(9Z)/16:1(11Z)/24:0); enzyme: Taz1p (N1NWI7)

Proteins
Probable 1-acyl-sn-glycerol-3-phosphate acyltransferase (SLC1, YDL052C, P33333); Glycerol-3-phosphate O-acyltransferase 1 (GPT1, YBL011W, P32784); Glycerol-3-phosphate O-acyltransferase 2 (GPT2, YKR067W, P36148); Lysophospholipid acyltransferase (ALE1, YOR175C, Q08548); CDP-diacylglycerol--glycerol-3-phosphate 3-phosphatidyltransferase (PGS1, YCL004W, P25578); Phosphatidate cytidylyltransferase (CDS1, YBR029C, P38221); Cardiolipin synthase (CRD1, YDL142C, Q07560); Lipase 5 (TGL5, YOR081C, Q12043); Lipase 4 (TGL4, YKR089C, P36165); Phosphatidylglycerophosphatase GEP4, mitochondrial (GEP4, YHR100C, P38812); Taz1p (N1NWI7); Cld1p (N1P9W4); Mitochondrial distribution and morphology protein 35 (MDM35, YKL053C-A, O60200); Mitochondrial distribution and morphology protein 10 (MDM10, YAL010C, P18409); Maintenance of mitochondrial morphology protein 1 (MMM1, YLL006W, P41800); Mitochondrial distribution and morphology protein 34 (MDM34, YGL219C, P53083); Phosphatidate cytidylyltransferase, mitochondrial (TAM41, YGR046W, P53230); Protein UPS1, mitochondrial (UPS1, YLR193C, Q05776); Lysophosphatidic acid:oleoyl-CoA acyltransferase 1 (LOA1, YPR139C, Q06508); Mitochondrial distribution and morphology protein 12 (MDM12, YOL009C, Q92328)

Metabolites
Coenzyme A; Glycerol 3-phosphate; Pyrophosphate; LPA(16:0/0:0); Cytidine triphosphate; Palmityl-CoA; Dihydroxyacetone phosphate; Cytidine monophosphate; NADPH; NADP; hexadec-2-enoyl-CoA; palmitoyl-CoA; hydron; water; phosphate; PA(16:0/16:1(9Z)); CL(14:1(9Z)/14:1(9Z)/16:1(11Z)/24:0); 1-MLCL(0:0/16:0/16:0/16:0); 2-MLCL(16:0/16:0/16:0/0:0); CDP-DG(14:1(9Z)/14:1(9Z)); CDP-DG(16:1(11Z)/24:0); PA(14:1(9Z)/14:1(9Z)); PGP(16:0/16:0); PG(16:0/16:0); Glycerone phosphate